blankName (saracardoso/Metabolic_Models): Fatty acid oxidation (part 3 of 3)
Organism: Homo sapiens
455 reactions and 65 genes.

305. RE3176R
   3(S)-hydroxy-tetracosa-12,15,18,21-all-cis-tetraenoyl-CoA <=> H2O + trans,cis,cis,cis,cis-2,12,15,18,21-tetracosapentaenoyl-CoA  (endoplasmic reticulum)
   Genes: ELOVL1
   Evidence: PMID 10970790

306. RE3173R
   H+ + NADPH + trans,cis,cis,cis,cis-2,12,15,18,21-tetracosapentaenoyl-CoA <=> 12,15,18,21-tetracosatetraenoyl-CoA + NADP+  (endoplasmic reticulum)
   Genes: ELOVL1
   Evidence: PMID 10970790

307. RE3120R, EC 1.2.1.48
   (5Z,8Z,11Z,14Z,17Z)-eicosapentaenoyl-CoA + H+ + malonyl-CoA => CO2 + CoA + 3-oxo-docosa-7,10,13,16,19-all-cis-pentaenoyl-CoA  (endoplasmic reticulum)
   Genes: ELOVL5 or ELOVL1 or ELOVL6 or ELOVL2
   Evidence: PMID 10970790

308. RE3121R, EC 6.2.1.24
   H+ + NADPH + 3-oxo-docosa-7,10,13,16,19-all-cis-pentaenoyl-CoA <=> NADP+ + 3(S)-hydroxy-docosa-7,10,13,16,19-all-cis-pentaenoyl-CoA  (endoplasmic reticulum)
   Genes: ELOVL1
   Evidence: PMID 10970790

309. RE3122R, EC 1.2.1.48
   3(S)-hydroxy-docosa-7,10,13,16,19-all-cis-pentaenoyl-CoA <=> H2O + 2-trans-7,10,13,16,19-all-cis-docosahexaenoyl-CoA  (endoplasmic reticulum)
   Genes: ELOVL1
   Evidence: PMID 10970790

310. RE3119R, EC 1.14.11.18
   H+ + NADPH + 2-trans-7,10,13,16,19-all-cis-docosahexaenoyl-CoA <=> (7Z,10Z,13Z,16Z,19Z)-docosapentaenoyl-CoA + NADP+  (endoplasmic reticulum)
   Genes: ELOVL1
   Evidence: PMID 10970790

311. RE3147C
   (4Z,7Z,10Z,13Z,16Z,19Z)-docosahexaenoyl-CoA + 3 H+ + NADPH <=> (7Z,10Z,13Z,16Z)-docosatetraenoyl-CoA + NADP+  (cytosol)
   Evidence: PMID 10970790

312. RE3148C
   (7Z,10Z,13Z,16Z)-docosatetraenoyl-CoA + malonyl-CoA => 3-oxo-tetracosa-9,12,15,18,21-all-cis-pentaenoyl-CoA + CO2 + CoA + H+  (cytosol)
   Genes: ELOVL5 or ELOVL4 or ELOVL6 or ELOVL2
   Evidence: PMID 10970790 Closed in the default model.

313. RE3147R
   (4Z,7Z,10Z,13Z,16Z,19Z)-docosahexaenoyl-CoA + 3 H+ + NADPH <=> (7Z,10Z,13Z,16Z)-docosatetraenoyl-CoA + NADP+  (endoplasmic reticulum)
   Genes: ELOVL1
   Evidence: PMID 10970790

314. RE3161R
   H+ + linoleoyl-CoA + malonyl-CoA => CO2 + CoA + 3-oxoeicosa-cis,cis-11,14-dienoyl-CoA  (endoplasmic reticulum)
   Genes: ELOVL5 or ELOVL1 or ELOVL6 or ELOVL2
   Evidence: PMID 10970790

315. RE3162R
   H+ + NADPH + 3-oxoeicosa-cis,cis-11,14-dienoyl-CoA <=> NADP+ + (3S)-hydroxy-eicosa-cis,cis-11,14-dienoyl-CoA  (endoplasmic reticulum)
   Genes: ELOVL1
   Evidence: PMID 10970790

316. RE3163R
   (3S)-hydroxy-eicosa-cis,cis-11,14-dienoyl-CoA <=> H2O + trans,cis,cis-2,11,14-eicosatrienoyl-CoA  (endoplasmic reticulum)
   Genes: ELOVL1
   Evidence: PMID 10970790

317. RE3164R
   H+ + NADPH + trans,cis,cis-2,11,14-eicosatrienoyl-CoA <=> (11Z,14Z)-eicosadienoyl-CoA + NADP+  (endoplasmic reticulum)
   Genes: ELOVL1
   Evidence: PMID 10970790

318. RE3165R
   dihomo-gamma-linolenoyl-CoA + H+ + malonyl-CoA => CO2 + CoA + 3-oxo-docosa-cis,cis,cis-10,13,16-trienoyl-CoA  (endoplasmic reticulum)
   Genes: ELOVL5 or ELOVL1 or ELOVL6 or ELOVL2
   Evidence: PMID 10970790

319. RE3166R, EC 6.2.1.3
   H+ + NADPH + 3-oxo-docosa-cis,cis,cis-10,13,16-trienoyl-CoA <=> NADP+ + 3(S)-hydroxy-10,13,16-all-cis-docosatrienoyl-CoA  (endoplasmic reticulum)
   Genes: ELOVL1
   Evidence: PMID 10970790

320. RE3167R, EC 1.3.1.70
   3(S)-hydroxy-10,13,16-all-cis-docosatrienoyl-CoA <=> H2O + trans,cis,cis,cis-2,10,13,16-docosatetraenoyl-CoA  (endoplasmic reticulum)
   Genes: ELOVL1
   Evidence: PMID 10970790

321. RE3168R, EC 2.3.1.16
   H+ + NADPH + trans,cis,cis,cis-2,10,13,16-docosatetraenoyl-CoA <=> 10,13,16-docosatrienoyl-CoA + NADP+  (endoplasmic reticulum)
   Genes: ELOVL1
   Evidence: PMID 10970790

322. Transport of 2-Methylcrotonoyl Coenzyme A into Cytosol
   tiglyl-CoA [mitochondria] <=> tiglyl-CoA [cytosol]
   Genes: DBI
   Evidence: PMID 20511713, 11859412, 16908521, 8001684

323. Transport of (R)-3-Hydroxybutanoyl Coenzyme A into Cytosol
   (R)-3-hydroxybutanoyl-CoA [mitochondria] <=> (R)-3-hydroxybutanoyl-CoA [cytosol]
   Genes: DBI
   Evidence: PMID 20511713, 11859412, 16908521, 8001684

324. Transport of Decenoyl Carnitine into Extra Cellular Space
   Decenoyl Carnitine [cytosol] => Decenoyl Carnitine [extracellular]
   Evidence: PMID 19720082 Closed in the default model.

325. Transport of Butyryl Carnitine into the Extra Cellular Space, EC 1.1.1.62
   O-butanoylcarnitine [cytosol] => O-butanoylcarnitine [extracellular]
   Evidence: PMID 19720082 Closed in the default model.

326. Transport of Octenoyl Carnitine into the Extra Cellular Space
   Octenoyl Carnitine [cytosol] => Octenoyl Carnitine [extracellular]
   Evidence: PMID 12828998 Closed in the default model.

327. Transport of Octanoyl Carnitine into the Extra Cellular Space
   L-octanoylcarnitine [cytosol] => L-octanoylcarnitine [extracellular]
   Evidence: PMID 19720082 Closed in the default model.

328. Transport of Decanoate (N-C10:0) into the E.R. by Diffusion
   decanoic acid [cytosol] <=> decanoic acid [endoplasmic reticulum]
   Evidence: PMID 20086080, 16829065, 19801636, 10446294

329. Fatty Acid Omega Oxidation (Mc10->W-Ohmc10), Endoplasmatic Reticulum
   H+ + NADPH + O2 + decanoic acid => H2O + NADP+ + W-Hydroxydecanoicacid  (endoplasmic reticulum)
   Genes: CYP4F2 and CYP4F3

330. Transport of W-Hydroxydecanoic Acid by Diffusion
   W-Hydroxydecanoicacid [endoplasmic reticulum] <=> W-Hydroxydecanoicacid [cytosol]
   Evidence: PMID 10331655, 11478366

331. Fatty Acid Omega Oxidation (W-Ohmc10->Dc10)
   H2O + 2 NAD+ + W-Hydroxydecanoicacid => 3 H+ + 2 NADH + Sebacicacid  (cytosol)
   Genes: ALDH3A2 and ADH5

332. Activation of Sebacic Acidd
   ATP + CoA + Sebacicacid => AMP + PPi + Sebacoyl Coenzyme A  (cytosol)
   Evidence: PMID 16103133 Closed in the default model.

333. Transport of Dodecenoyl Carnitine into Extra Cellular Space
   Dodecenoyl Carnitine [cytosol] => Dodecenoyl Carnitine [extracellular]
   Evidence: PMID 20026021 Closed in the default model.

334. Transport of Decadienoyl Carnitine into the Extra Cellular Space
   Decadienoyl Carnitine [cytosol] => Decadienoyl Carnitine [extracellular]
   Evidence: PMID 21215187 Closed in the default model.

335. Absorption Or Uptake of 13-Docosenoic Acid into Cells
   ATP [cytosol] + cis-erucic acid [extracellular] + CoA [cytosol] => AMP [cytosol] + PPi [cytosol] + 13-Docosenoyl Coenzyme A [cytosol]
   Genes: SLC27A5 or SLC27A6 or SLC27A1 or SLC27A2 or SLC27A3 or SLC27A4
   Evidence: PMID 16868315, 17901542, 16357361, 17495600

336. Transport of Docosanoic Acid by Diffusion
   behenic acid [cytosol] <=> behenic acid [endoplasmic reticulum]
   Evidence: PMID 10331655, 11478365

337. Fatty Acid Omega Oxidation by Hydroxylases (C22->C22Dc), Endoplasmatic Reticulum
   behenic acid + 2 H+ + 3 NADPH + 3 O2 => 4 H2O + 3 NADP+ + Docosanedioicacid  (endoplasmic reticulum)
   Genes: CYP4F2 and CYP4F3
   Evidence: PMID 15716582, 19783438 Closed in the default model.

338. Transport of Docosanedioic Acid by Diffusion
   Docosanedioicacid [endoplasmic reticulum] => Docosanedioicacid [cytosol]
   Evidence: PMID 10331655, 11478366 Closed in the default model.

339. Excretion of Docosanedioic Acid
   Docosanedioicacid [cytosol] <=> Docosanedioicacid [extracellular]
   Evidence: PMID 15716582

340. Fatty Acid Omega Oxidation (C22->W-Ohc22), Endoplasmatic Reticulum
   behenic acid + NADPH + O2 => H2O + NADP+ + W-Hydroxydocosanoicacid  (endoplasmic reticulum)
   Genes: CYP4F2 and CYP4F3
   Evidence: PMID 15716582, 19783438

341. Transport of W-Hydroxydocosanoic Acid by Diffusion
   W-Hydroxydocosanoicacid [endoplasmic reticulum] <=> W-Hydroxydocosanoicacid [cytosol]
   Evidence: PMID 10331655, 11478366

342. Fatty Acid Omega Oxidation (W-Ohc22->C22Dc)
   H2O + 2 NAD+ + W-Hydroxydocosanoicacid => 2 H+ + 2 NADH + Docosanedioicacid  (cytosol)
   Genes: ALDH3A2 and ADH5
   Evidence: PMID 15716582

343. Fatty Acid Beta Oxidation (C10:1->C8:0), Peroxisomal
   (2E)-decenoyl-CoA + CoA + H2O + NAD+ => acetyl-CoA + H+ + NADH + octanoyl-CoA  (peroxisome)
   Genes: ACAA1 and EHHADH and HSD17B4
   Evidence: PMID 20558530

344. Fatty Acid Beta Xoidation (C12:1->C10), Peroxisomal
   (2E)-dodecenoyl-CoA + CoA + H2O + NAD+ => acetyl-CoA + decanoyl-CoA + H+ + NADH  (peroxisome)
   Genes: ACAA1 and EHHADH and HSD17B4
   Evidence: PMID 10709653, 11296696, 11330072, 16766224

345. Fatty Acid Alpha Oxidation (2-Hydroxyphytanoyl Coenzyme A) (NADP), Peroxisomal
   2-hydroxyphytanoyl-CoA + H2O + NADP+ => formyl-CoA + 2 H+ + NADPH + pristanic acid  (peroxisome)
   Genes: ALDH3A2 and HACL1
   Evidence: PMID 11356164, 8144536

346. Fatty Acid Alpha Oxidation (2-Hydroxyphytanoyl Coenzyme A) (NAD), Peroxisomal
   2-hydroxyphytanoyl-CoA + H2O + NAD+ => formyl-CoA + 2 H+ + NADH + pristanic acid  (peroxisome)
   Genes: ALDH3A2 and HACL1
   Evidence: PMID 11591435

347. Fatty Acid Omega Oxidation (C16->W-Ohc16), Endoplasmatic Reticulum
   H+ + NADPH + O2 + palmitate => H2O + NADP+ + 16-hydroxyhexadecanoic acid  (endoplasmic reticulum)
   Genes: CYP4F2 and CYP4F3
   Evidence: PMID 4703570, 9827430, 15060085 Closed in the default model.

348. Transport of W-Hydroxypalmitic Acid by Diffusion
   16-hydroxyhexadecanoic acid [endoplasmic reticulum] => 16-hydroxyhexadecanoic acid [cytosol]
   Evidence: PMID 10331655, 11478366 Closed in the default model.

349. Fatty Acid Omega Oxidation (W-Ohc16->C16Dc)
   16-hydroxyhexadecanoic acid + H2O + 2 NAD+ => 3 H+ + 2 NADH + Hexadecanediocacid  (cytosol)
   Genes: ALDH3A2 and ADH5
   Evidence: PMID 15060085, 4062873

350. Transport of Hexadecanedioc Acid by Diffusion
   Hexadecanediocacid [cytosol] <=> Hexadecanediocacid [endoplasmic reticulum]
   Evidence: PMID 10331655, 11478366

351. Fatty Acid Activation (C16Dc), Endoplasmatic Reticulum
   ATP + CoA + Hexadecanediocacid => AMP + PPi + Hexadecanedioyl Coenzyme A  (endoplasmic reticulum)
   Genes: ACSL5
   Evidence: PMID 15060085, 4062873

352. Transport of Hexadecanedioyl Coa
   Hexadecanedioyl Coenzyme A [endoplasmic reticulum] <=> Hexadecanedioyl Coenzyme A [cytosol]
   Genes: DBI
   Evidence: PMID 20511713, 11859412, 16908521, 8001684

353. Transport of Hexadecanedioyl Coa
   Hexadecanedioyl Coenzyme A [endoplasmic reticulum] => Hexadecanedioyl Coenzyme A [peroxisome]
   Genes: DBI
   Evidence: PMID 20511713, 11859412, 16908521, 8001684

354. Fatty Acid Beta Oxidation (C16Dc->C14Dc), Peroxisomal
   CoA + H2O + NAD+ + O2 + Hexadecanedioyl Coenzyme A => acetyl-CoA + H+ + H2O2 + NADH + Tetradecanedioyl Coenzyme A  (peroxisome)
   Genes: ACAA1 and EHHADH and HSD17B4 and ACOX1
   Evidence: PMID 15060085, 9827430

355. Fatty Acid Beta Oxidation (C14Dc->C12Dc), Peroxisomal
   CoA + H2O + NAD+ + O2 + Tetradecanedioyl Coenzyme A => acetyl-CoA + H+ + H2O2 + NADH + Dodecanedioyl Coenzyme A  (peroxisome)
   Genes: ACAA1 and EHHADH and HSD17B4 and ACOX1
   Evidence: PMID 15060085, 9827430, 12651823

356. Thioesterification of Dodecanedioyl Coenzyme A for Release into Cytosol
   H2O + Dodecanedioyl Coenzyme A => CoA + H+ + Dodecanedioic Acid  (peroxisome)
   Genes: ACOT8
   Evidence: PMID 15007068, 18538142, 16141203

357. Transport of Dodecanedioic Acid by Diffusion
   Dodecanedioic Acid [peroxisome] <=> Dodecanedioic Acid [cytosol]
   Evidence: PMID 20086080, 16829065, 19801636, 10446294

358. Activation of Dodecanedioic Acid
   ATP + CoA + Dodecanedioic Acid => AMP + PPi + Dodecanedioyl Coenzyme A  (cytosol)
   Evidence: PMID 16103133 Closed in the default model.

359. Fatty Acid Beta Oxidation (C12Dc->C10Dc), Peroxisomal
   CoA + H2O + NAD+ + O2 + Dodecanedioyl Coenzyme A => acetyl-CoA + H+ + H2O2 + NADH + Sebacoyl Coenzyme A  (peroxisome)
   Genes: ACAA1 and EHHADH and HSD17B4 and ACOX1
   Evidence: PMID 15060085, 9827430, 20543534

360. Fatty Acid Beta Oxidation (C10Dc->C8Dc)
   CoA + H2O + NAD+ + O2 + Sebacoyl Coenzyme A => acetyl-CoA + H+ + H2O2 + NADH + Suberyl Coenzyme A  (peroxisome)
   Genes: ACAA1 and EHHADH and HSD17B4 and ACOX1
   Evidence: PMID 15060085, 9827430

361. Fatty Acid Beta Oxidation (C8Dc->C6Dc), Peroxisomal
   CoA + H2O + NAD+ + O2 + Suberyl Coenzyme A => acetyl-CoA + H+ + H2O2 + NADH + Adipoyl Coenzyme A  (peroxisome)
   Genes: ACAA1 and EHHADH and HSD17B4 and ACOX1
   Evidence: PMID 15060085, 9827430

362. Production of Adipoyl Carnitine
   L-carnitine + Adipoyl Coenzyme A <=> CoA + Adipoyl Carnitine  (peroxisome)
   Genes: CROT
   Evidence: PMID 15060085, 18264800, 20560540

363. Thioesterification of Adipoyl Coenzyme A for Release into Cytosol
   H2O + Adipoyl Coenzyme A => CoA + H+ + Adipic Acid  (peroxisome)
   Genes: ACOT8
   Evidence: PMID 15007068, 18538142, 16141203

364. Transport into Cytosol (Diffusion)
   Adipic Acid [peroxisome] <=> Adipic Acid [cytosol]
   Evidence: PMID 20086080, 16829065, 19801636, 10446294

365. Activation of Adipic Acid for Formation of Adipoyl Carnitine
   ATP + CoA + Adipic Acid => AMP + PPi + Adipoyl Coenzyme A  (cytosol)
   Evidence: PMID 16103133 Closed in the default model.

366. Fatty Acid Beta Oxidation (C6Dc->C4Dc), Peroxisomal
   CoA + H2O + NAD+ + O2 + Adipoyl Coenzyme A => acetyl-CoA + H+ + H2O2 + NADH + succinyl-CoA  (peroxisome)
   Genes: ACAA1 and EHHADH and HSD17B4 and ACOX1
   Evidence: PMID 15060085, 9827430

367. Production of Succinyl Carnitine
   L-carnitine + succinyl-CoA <=> CoA + Succinyl Carnitine  (peroxisome)
   Genes: CROT
   Evidence: PMID 15060085, 18264800, 20560540

368. Thioesterification of Succinyl Coenzyme A for Release into Cytosol
   H2O + succinyl-CoA => CoA + H+ + succinate  (peroxisome)
   Genes: ACOT8 or ACOT4
   Evidence: PMID 15007068, 18538142, 16141203 Closed in the default model.

369. Formation of 3-Hydroxy-Adipoyl Coa, EC 1.3.3.6, 4.2.1.17
   H2O + O2 + Adipoyl Coenzyme A => H2O2 + 3-Hydroxy-Adipoyl Coenzyme A  (peroxisome)
   Genes: (EHHADH and ACOX1) or (ECH1 and ACOX1)
   Evidence: PMID 2739576

370. Formation of 3-Hydroxy-Adipate
   H2O + 3-Hydroxy-Adipoyl Coenzyme A => CoA + H+ + 3-Hydroxy-Adipate  (peroxisome)
   Evidence: PMID 2739576

371. Thioesterification of Suberyl Coenzyme A for Release into Cytosol
   H2O + Suberyl Coenzyme A => CoA + H+ + Suberic Acid  (peroxisome)
   Genes: ACOT8
   Evidence: PMID 15007068, 18538142, 16141203

372. Transport of Suberic Acid into Cytosol (Diffusion)
   Suberic Acid [peroxisome] <=> Suberic Acid [cytosol]
   Evidence: PMID 20086080, 16829065, 19801636, 10446294

373. Activation of Suberic Acid for Formation of Suberyl Carnitine
   ATP + CoA + Suberic Acid => AMP + PPi + Suberyl Coenzyme A  (cytosol)
   Evidence: PMID 16103133 Closed in the default model.

374. Production of Suberyl Carnitine
   L-carnitine + Suberyl Coenzyme A <=> CoA + Suberyl Carnitine  (peroxisome)
   Genes: CROT
   Evidence: PMID 15060085, 18264800, 20560540

375. Formation of 3-Hydoxy-Suberyl Coa, EC 1.3.3.6, 4.2.1.17
   H2O + O2 + Suberyl Coenzyme A => H2O2 + 3-Hydoxy-Suberyl Coenzyme A  (peroxisome)
   Genes: (EHHADH and ACOX1) or (ECH1 and ACOX1)

376. Formation of 3-Hydoxy-Suberic Acid
   H2O + 3-Hydoxy-Suberyl Coenzyme A => CoA + H+ + 3-Hydoxy-Suberic Acid  (peroxisome)

377. Production of Sebacoyl Carnitine
   L-carnitine + Sebacoyl Coenzyme A <=> CoA + Sebacoyl Carnitine  (peroxisome)
   Genes: CROT
   Evidence: PMID 15060085, 18264800, 20560540

378. Thioesterification of Sebacoylcoa for Release into Cytosol
   H2O + Sebacoyl Coenzyme A => CoA + H+ + Sebacicacid  (peroxisome)
   Genes: ACOT8
   Evidence: PMID 15007068, 18538142, 16141203 Closed in the default model.

379. Transport of Sebacic Acid into Cytosol (Diffusion)
   Sebacicacid [peroxisome] => Sebacicacid [cytosol]
   Evidence: PMID 20086080, 16829065, 19801636, 10446294 Closed in the default model.

380. Formation of 3-Hydroxy-Sebacoyl Coa, EC 1.3.3.6, 4.2.1.17
   H2O + O2 + Sebacoyl Coenzyme A => H2O2 + 3-Hydroxy-Sebacoyl Coenzyme A  (peroxisome)
   Genes: (EHHADH and ACOX1) or (ECH1 and ACOX1)
   Evidence: PMID 8295400, 14708889, 1444166

381. Formation of 3-Hydroxy-Sebacic Acid
   H2O + 3-Hydroxy-Sebacoyl Coenzyme A => CoA + H+ + 3-Hydroxy-Sebacic Acid  (peroxisome)
   Evidence: PMID 8295400, 14708889, 1444166

382. Production of Dodecanedioyl Carnitine
   L-carnitine + Dodecanedioyl Coenzyme A <=> CoA + Dodecanedioyl Carnitine  (peroxisome)
   Genes: CROT
   Evidence: PMID 15060085, 18264800, 20560540

383. Fatty Acid Beta Oxidation (C17->C15), Mitochondrial
   CoA + FAD + H2O + heptadecanoyl-CoA + NAD+ => acetyl-CoA + FADH2 + H+ + NADH + pentadecanoyl-CoA  (mitochondria)
   Genes: ACADVL and HADHA and HADHB
   Evidence: PMID 18391478

384. Beta Oxidation of Long Chain Fatty Acid (Odd Chain), EC 1.3.99.3
   6 CoA + 6 FAD + 6 H2O + 6 NAD+ + pentadecanoyl-CoA => 6 acetyl-CoA + 6 FADH2 + 6 H+ + 6 NADH + propanoyl-CoA  (mitochondria)
   Genes: ACADM or ACADS
   Evidence: PMID 2565344

385. Fatty Acid Beta Oxidation (C15->C13), Mitochondrial
   CoA + FAD + H2O + NAD+ + pentadecanoyl-CoA => acetyl-CoA + FADH2 + H+ + NADH + Tridecanoyl Coenzyme A  (mitochondria)
   Genes: ACADVL and HADHA and HADHB
   Evidence: PMID 18391478

386. Fatty Acid Beta Oxidation (C13->C11), Mitochondrial
   CoA + FAD + H2O + NAD+ + Tridecanoyl Coenzyme A => acetyl-CoA + FADH2 + H+ + NADH + Undecanoyl Coenzyme A  (mitochondria)
   Genes: ACADVL and HADHA and HADHB
   Evidence: PMID 18391478

387. Fatty Acid Beta Oxidation (C11->C9), Mitochondrial
   CoA + FAD + H2O + NAD+ + Undecanoyl Coenzyme A => acetyl-CoA + FADH2 + H+ + NADH + Nonanoyl Coenzyme A  (mitochondria)
   Genes: ACADM and ECHS1 and HADH and ACAA2
   Evidence: PMID 18391478

388. Fatty Acid Beta Oxidation (C9->C7), Mitochondrial
   CoA + FAD + H2O + NAD+ + Nonanoyl Coenzyme A => acetyl-CoA + FADH2 + H+ + NADH + Heptanoyl Coenzyme A  (mitochondria)
   Genes: ACADM and ECHS1 and HADH and ACAA2
   Evidence: PMID 18391478

389. Fatty Acid Beta Oxidation (C7->C5), Mitochondrial
   CoA + FAD + H2O + NAD+ + Heptanoyl Coenzyme A => acetyl-CoA + FADH2 + H+ + NADH + Pentanoyl Coenzyme A  (mitochondria)
   Genes: ACADM and ECHS1 and HADH and ACAA2
   Evidence: PMID 18391478

390. Fatty Acid Beta Oxidation (C5->C3), Mitochondrial
   CoA + FAD + H2O + NAD+ + Pentanoyl Coenzyme A => acetyl-CoA + FADH2 + H+ + NADH + propanoyl-CoA  (mitochondria)
   Genes: ACADS and ECHS1 and HADH and ACAA2
   Evidence: PMID 10200137

391. Fatty Acid Beta Oxidation (C18:2->C16:2), Mitochondrial
   CoA + FAD + H2O + linoleoyl-CoA + NAD+ => acetyl-CoA + FADH2 + H+ + NADH + 7,10-Hexadecadienoyl Coenzyme A  (mitochondria)
   Genes: ACADVL and HADHA and HADHB

392. Fatty Acid Beta Oxidation (C16:2->C14:2), Mitochondrial
   CoA + FAD + H2O + NAD+ + 7,10-Hexadecadienoyl Coenzyme A => acetyl-CoA + FADH2 + H+ + NADH + 5,8-Tetradecadienoyl Coenzyme A  (mitochondria)
   Genes: ACADVL and HADHA and HADHB
   Evidence: PMID 20195903, 20490924, 17143551

393. Fatty Acid Beta Oxidation (C18:2->C18:2Oh), Mitochondrial
   FAD + H2O + linoleoyl-CoA => FADH2 + 3-Hydroxyoctadecadienoyl Coenzyme A  (mitochondria)
   Genes: ACADVL and HADHA
   Evidence: PMID 9510849

394. Transport of 3-Hydroxyoctadecadienoyl Coenzyme A from Mitochondria into Cytosol
   3-Hydroxyoctadecadienoyl Coenzyme A [mitochondria] <=> 3-Hydroxyoctadecadienoyl Coenzyme A [cytosol]
   Genes: DBI
   Evidence: PMID 20511713, 11859412, 16908521, 8001684

395. Fatty Acid Beta Oxidation (C22:5->C22:6), Mitochondrial
   (4Z,7Z,10Z,13Z,16Z)-docosapentaenoyl-CoA + FAD => FADH2 + 2,4,7,10,13,16-Docosahexenoyl Coenzyme A  (mitochondria)
   Genes: ACADVL
   Evidence: PMID 17374501

396. Fatty Acid Beta Oxidation (C22:6->C22:5), Mitochondrial
   H+ + NADPH + 2,4,7,10,13,16-Docosahexenoyl Coenzyme A => NADP+ + 3,7,10,13,16-Docosapentenoyl Coenzyme A  (mitochondria)
   Genes: DECR1
   Evidence: PMID 7818482

397. Isomerization (C22:5), Mitochondrial
   3,7,10,13,16-Docosapentenoyl Coenzyme A => 2,7,10,13,16-Docosapentenoyl Coenzyme A  (mitochondria)
   Genes: ECI1
   Evidence: PMID 15351645

398. Fatty Acid Beta Oxidation (C22:5->C20:4), Mitochondrial
   CoA + H2O + NAD+ + 2,7,10,13,16-Docosapentenoyl Coenzyme A => acetyl-CoA + H+ + NADH + 5,8,11,14-Eicosatetraenoyl Coenzyme A  (mitochondria)
   Genes: HADHA and HADHB
   Evidence: PMID 20195903, 20490924, 17143551

399. Fatty Acid Beta Oxidation (C20:4->C18:4), Mitochondrial
   CoA + FAD + H2O + NAD+ + 5,8,11,14-Eicosatetraenoyl Coenzyme A => acetyl-CoA + FADH2 + H+ + NADH + 3,6,9,12-Octadecatetraenoyl Coenzyme A  (mitochondria)
   Genes: ACADVL and HADHA and HADHB
   Evidence: PMID 20195903, 20490924, 17143551

400. Isomerization of (C18:4), Mitochondrial
   3,6,9,12-Octadecatetraenoyl Coenzyme A => 2,6,9,12-Octadecatetraenoyl Coenzyme A  (mitochondria)
   Genes: ECI1
   Evidence: PMID 15351645

401. Fatty Acid Beta Oxidation (C18:4->C16:3), Mitochondrial
   CoA + H2O + NAD+ + 2,6,9,12-Octadecatetraenoyl Coenzyme A => acetyl-CoA + H+ + NADH + 4,7,10-Hexadecatrienoyl Coenzyme A  (mitochondria)
   Genes: HADHA and HADHB
   Evidence: PMID 20195903, 20490924, 17143551

402. Fatty Acid Beta Oxidation (C22:6->C22:7), Mitochondrial
   (4Z,7Z,10Z,13Z,16Z,19Z)-docosahexaenoyl-CoA + FAD => FADH2 + 2,4,7,10,13,16,19-Docosaheptenoyl Coenzyme A  (mitochondria)
   Genes: ACADVL
   Evidence: PMID 17374501

403. Fatty Acid Beta Oxidation (C22:7->C22:6), Mitochondrial
   H+ + NADPH + 2,4,7,10,13,16,19-Docosaheptenoyl Coenzyme A => NADP+ + 3,7,10,13,16,19-Docosahexenoyl Coenzyme A  (mitochondria)
   Genes: DECR1
   Evidence: PMID 7818482

404. Isomerization (C22:6), Mitochondrial
   3,7,10,13,16,19-Docosahexenoyl Coenzyme A => 2,7,10,13,16,19-Docosahexenoyl Coenzyme A  (mitochondria)
   Genes: ECI1
   Evidence: PMID 15351645

405. Fatty Acid Beta Oxidation (C22:6->C20:5), Mitochondrial
   CoA + H2O + NAD+ + 2,7,10,13,16,19-Docosahexenoyl Coenzyme A => acetyl-CoA + H+ + NADH + 5,8,11,14,17-Eicosapentenoyl Coenzyme A  (mitochondria)
   Genes: ACADVL and HADHA and HADHB
   Evidence: PMID 20195903, 20490924, 17143551

406. Fatty Acid Beta Oxidation (C20:5->C18:5), Mitochondrial
   CoA + FAD + H2O + NAD+ + 5,8,11,14,17-Eicosapentenoyl Coenzyme A => acetyl-CoA + FADH2 + H+ + NADH + 3,6,9,12,15-Octadecapentenoyl Coenzyme A  (mitochondria)
   Genes: ACADVL and HADHA and HADHB
   Evidence: PMID 20195903, 20490924, 17143551

407. Isomerization (C18:5), Mitochondrial
   3,6,9,12,15-Octadecapentenoyl Coenzyme A => 2,6,9,12,15-Octadecapentenoyl Coenzyme A  (mitochondria)
   Genes: ECI1
   Evidence: PMID 15351645

408. Fatty Acid Beta Oxidation (C18:5->C16:4), Mitochondrial
   CoA + H2O + NAD+ + 2,6,9,12,15-Octadecapentenoyl Coenzyme A => acetyl-CoA + H+ + NADH + 4,7,10,13-Hexadecatetraenoyl Coenzyme A  (mitochondria)
   Genes: ACADVL and HADHA and HADHB
   Evidence: PMID 20195903, 20490924, 17143551

409. Hydrolysis of 5, 8, 11, 14, 17-Eicosapentenoylcoa to 5, 8, 11, 14, 17-Eicosapentenoic Acid, EC 3.1.2.2
   H2O + 5,8,11,14,17-Eicosapentenoyl Coenzyme A => CoA + H+ + 5,8,11,14,17-Eicosapentenoic Acid  (mitochondria)
   Genes: ACOT7 or ACOT8 or ACOT13 or ACOT2
   Evidence: PMID 11755680

410. Fatty Acid Beta Oxidation (C24:1->C22:1), Peroxisomal
   (15Z)-tetracosenoyl-CoA + CoA + H2O + NAD+ + O2 => acetyl-CoA + H+ + H2O2 + NADH + 13-Docosenoyl Coenzyme A  (peroxisome)
   Genes: ACAA1 and EHHADH and HSD17B4 and ACOX1
   Evidence: PMID 20626744

411. Fatty Acid Beta Oxidation (C22:1->C20:1), Peroxisomal
   CoA + H2O + NAD+ + O2 + 13-Docosenoyl Coenzyme A => acetyl-CoA + H+ + H2O2 + NADH + 11-Eicosenoyl Coenzyme A  (peroxisome)
   Genes: ACAA1 and EHHADH and HSD17B4 and ACOX1
   Evidence: PMID 20626744

412. Fatty Acid Beta Xoidation (C20:1->C18:1), Peroxisomal
   CoA + H2O + NAD+ + O2 + 11-Eicosenoyl Coenzyme A => acetyl-CoA + H+ + H2O2 + NADH + 9-Octadecenoyl Coenzyme A  (peroxisome)
   Genes: ACAA1 and EHHADH and HSD17B4 and ACOX1
   Evidence: PMID 20626744, 3821403

413. Fatty Acid Beta Xoidation (C18:1->C16:1), Peroxisomal
   CoA + H2O + NAD+ + O2 + 9-Octadecenoyl Coenzyme A => acetyl-CoA + H+ + H2O2 + NADH + 7-Hexadecenoyl Coenzyme A  (peroxisome)
   Genes: ACAA1 and EHHADH and HSD17B4 and ACOX1
   Evidence: PMID 10709653, 11296696, 11330072, 16766224, 3821403

414. Fatty Acid Beta Xoidation (C16:1->C14:1), Peroxisomal
   CoA + H2O + NAD+ + O2 + 7-Hexadecenoyl Coenzyme A => acetyl-CoA + H+ + H2O2 + NADH + 5-Tetradecenoyl Coenzyme A  (peroxisome)
   Genes: ACAA1 and EHHADH and HSD17B4 and ACOX1
   Evidence: PMID 10709653, 11296696, 11330072, 16766224

415. Fatty Acid Beta Xoidation (C14:1->C12:1), Peroxisomal
   CoA + H2O + NAD+ + O2 + 5-Tetradecenoyl Coenzyme A => (3Z)-dodecenoyl-CoA + acetyl-CoA + H+ + H2O2 + NADH  (peroxisome)
   Genes: ACAA1 and EHHADH and HSD17B4 and ACOX1
   Evidence: PMID 10709653, 11296696, 11330072, 16766224

416. Fatty Acid Beta Oxidation (C5->C5Oh), Mitochondrial
   3-methylcrotonyl-CoA + H2O => 3-Hydroxyisovaleryl Coenzyme A  (mitochondria)
   Evidence: PMID 8582058

417. Transport of 3-Hydroxyisovalerylcoa from Mitochondria into the Cytosol
   3-Hydroxyisovaleryl Coenzyme A [mitochondria] <=> 3-Hydroxyisovaleryl Coenzyme A [cytosol]
   Genes: DBI
   Evidence: PMID 20511713, 11859412, 16908521, 8001684

418. Fatty Acid Beta Oxidation Trans (C18:2->C16:2), Mitochondrial
   (6Z,9Z)-octadecadienoyl-CoA + CoA + FAD + H2O + NAD+ => acetyl-CoA + FADH2 + H+ + NADH + Trans7,10-Hexadecadienoyl Coenzyme A  (mitochondria)
   Genes: ACADVL and HADHA and HADHB
   Evidence: PMID 20195903, 20490924, 17143551

419. Fatty Acid Beta Oxidation (C16:2->C16:2Oh), Mitochondrial
   FAD + H2O + Trans7,10-Hexadecadienoyl Coenzyme A => FADH2 + 3-Hydroxy Trans7,10-Hexadecadienoyl Coenzyme A  (mitochondria)
   Genes: ACADVL and HADHA
   Evidence: PMID 21281499

420. Transport of 3-Hydroxy Trans7, 10-Hexadecadienoylcoa from Mitochondria into Cytosol
   3-Hydroxy Trans7,10-Hexadecadienoyl Coenzyme A [mitochondria] <=> 3-Hydroxy Trans7,10-Hexadecadienoyl Coenzyme A [cytosol]
   Genes: DBI
   Evidence: PMID 20511713, 11859412, 16908521, 8001684

421. Fatty Acid Beta Oxidation Trans (C16:2->C14:2), Mitochondrial
   CoA + FAD + H2O + NAD+ + Trans7,10-Hexadecadienoyl Coenzyme A => acetyl-CoA + FADH2 + H+ + NADH + Trans5,8Tetradecadienoyl Coenzyme A  (mitochondria)
   Genes: ACADVL and HADHA and HADHB
   Evidence: PMID 20195903, 20490924, 17143551

422. Fatty Acid Beta Oxidation (C14:2->C14:2Oh), Mitochondrial
   FAD + H2O + Trans5,8Tetradecadienoyl Coenzyme A => FADH2 + 3-Hydroxy Trans5,8Tetradecadienoyl Coenzyme A  (mitochondria)
   Genes: ACADVL and HADHA
   Evidence: PMID 21281499

423. Transport of 3-Hydroxytetradeca Dienoyl Coenzyme A from Mitochondria into Cytosol
   3-Hydroxy Trans5,8Tetradecadienoyl Coenzyme A [mitochondria] <=> 3-Hydroxy Trans5,8Tetradecadienoyl Coenzyme A [cytosol]
   Genes: DBI
   Evidence: PMID 20511713, 11859412, 16908521, 8001684

424. Fatty Acid Beta Oxidation Trans (C14:2->C12:2), Mitochondrial
   CoA + FAD + H2O + NAD+ + Trans5,8Tetradecadienoyl Coenzyme A => acetyl-CoA + FADH2 + H+ + NADH + Trans3,6Dodecadienoyl Coenzyme A  (mitochondria)
   Genes: ACADVL and HADHA and HADHB
   Evidence: PMID 20195903, 20490924, 17143551

425. Isomerization Trans (C12:2), Mitochondrial
   Trans3,6Dodecadienoyl Coenzyme A => Trans2,6Dodecadienoyl Coenzyme A  (mitochondria)
   Genes: ECI1
   Evidence: PMID 15351645

426. Fatty Acid Beta Oxidation Trans (C12:2->C10:1), Mitochondrial
   CoA + H2O + NAD+ + Trans2,6Dodecadienoyl Coenzyme A => acetyl-CoA + H+ + NADH + Trans4Decenoyl Coenzyme A  (mitochondria)
   Genes: ECHS1 and HADH and ACAA2
   Evidence: PMID 20195903, 20490924, 17143551

427. Fatty Acid Beta Oxidation Trans (C10:1->C10:2), Mitochondrial
   FAD + Trans4Decenoyl Coenzyme A => FADH2 + Cis2Trans4Decadienoyl Coenzyme A  (mitochondria)
   Genes: ACADM
   Evidence: PMID 15337167

428. Fatty Acid Beta Oxidation Trans (C10:2->C10:1), Mitochondrial
   H+ + NADPH + Cis2Trans4Decadienoyl Coenzyme A => NADP+ + trans-3-decenoyl-CoA  (mitochondria)
   Genes: DECR1
   Evidence: PMID 7818482

429. Hydrolysis of Trans7, 10-Hexadecadienoylcoa to 7Z, 10Z-Hexadecadienoic Acid, EC 3.1.2.2
   H2O + Trans7,10-Hexadecadienoyl Coenzyme A => CoA + H+ + 7Z,10Z-Hexadecadienoic Acid  (mitochondria)
   Genes: ACOT7 or ACOT8 or ACOT13 or ACOT2
   Evidence: PMID 11755680

430. Transport of Glutaryl Coenzyme A from Mitochondria into Cytosol
   glutaryl-CoA [mitochondria] <=> glutaryl-CoA [cytosol]
   Genes: DBI
   Evidence: PMID 20511713, 11859412, 16908521, 8001684

431. Transport of Isovaleryl Coenzyme A from Mitochondria into Cytosol
   isovaleryl-CoA [mitochondria] => isovaleryl-CoA [cytosol]
   Genes: DBI
   Evidence: PMID 20511713, 11859412, 16908521, 8001684

432. Uptake of Vaccenic Acid
   ATP [cytosol] + cis-vaccenic acid [extracellular] + CoA [cytosol] => AMP [cytosol] + PPi [cytosol] + 11-Octadecenoyl Coenzyme A [cytosol]
   Genes: SLC27A5 or SLC27A6 or SLC27A1 or SLC27A2 or SLC27A3 or SLC27A4
   Evidence: PMID 16868315, 17901542, 16357361, 17495600 Closed in the default model.

433. Transport of 3-Hydroxy-Octadecenoyl Carnitine into Extra Cellular Space
   3-Hydroxy-Octadecenoyl Carnitine [cytosol] => 3-Hydroxy-Octadecenoyl Carnitine [extracellular]
   Evidence: PMID 19720082 Closed in the default model.

434. Activation of Succinate
   ATP + CoA + succinate => AMP + PPi + succinyl-CoA  (cytosol)
   Evidence: PMID 16103133 Closed in the default model.

435. Transport of Myristoyl Carnitine into Extra Cellular Space
   tetradecenoylcarnitine(5) [cytosol] => tetradecenoylcarnitine(5) [extracellular]
   Evidence: PMID 19720082 Closed in the default model.

436. Transport of Tetradecenoyl Carnitine into Extra Cellular Space
   Tetradecenoyl Carnitine [cytosol] => Tetradecenoyl Carnitine [extracellular]
   Evidence: PMID 19720082 Closed in the default model.

437. Acylcoa Hydrolase, Cis, Cis-11, 14-Eicosadienoyl Coenzyme A, EC 3.1.2.2
   (11Z,14Z)-eicosadienoyl-CoA + H2O => CoA + H+ + Cis,Cis-11,14-Eicosadienoic Acid  (cytosol)

438. Acylcoa Hydrolase, Cytosolic, EC 3.1.2.2
   H2O + hexanoyl-CoA => CoA + H+ + Hexanoate (N-C6:0)  (cytosol) Closed in the default model.

439. Hydrolysis of Tetradecadienoyl Coenzyme A to Cis-5, 8-Tetradecadienoic Acid, EC 3.1.2.2
   H2O + Tetradecadienoyl Coenzyme A => CoA + H+ + Cia-5,8, Tetradecadienoic Acid  (cytosol) Closed in the default model.

440. Hydrolysis of Fatty Acyl Coenzyme A (14:1)
   H2O + Tetradecenoyl Coenzyme A (N-C14:1) => (9E)-tetradecenoic acid + CoA + H+  (cytosol)
   Genes: ACOT1 Closed in the default model.

441. Formation of Hexanoic Acid
   H2O + hexanoyl-CoA => CoA + H+ + hexanoic acid  (cytosol)
   Evidence: PMID 8371066 Closed in the default model.

442. Formation of 5-Hydroxy-Hexanoate
   H+ + hexanoic acid + NADPH + O2 => H2O + NADP+ + 5-Hydroxyhexanoic Acid  (cytosol)
   Evidence: PMID 8371066 Closed in the default model.

443. Formation of 7-Hydroxy-Octanoate
   H+ + NADPH + O2 + octanoic acid => H2O + NADP+ + 7-Hydroxy-Octanoate  (cytosol)
   Evidence: PMID 8799296, 2094705 Closed in the default model.

444. Formation of Ethylmalonyl Coa
   butyryl-CoA + CO2 => H+ + Ethylmalonyl Coenzyme A  (cytosol)
   Evidence: PMID 500826, 8283379, 22133302, 8725270 Closed in the default model.

445. Formation of Ethylmalonic Acid
   H2O + Ethylmalonyl Coenzyme A => CoA + H+ + Ethylmalonic Acid  (cytosol)
   Evidence: PMID 500826, 8283379, 22133302, 8725270 Closed in the default model.

446. Formation of Methyl-Succinyl Coa, EC 1.1.1.27
   Ethylmalonyl Coenzyme A => Methyl-Succinyl Coenzyme A  (cytosol)
   Evidence: PMID 8799296, 2094705 Closed in the default model.

447. Formation of Methyl-Succinate
   H2O + Methyl-Succinyl Coenzyme A => CoA + H+ + Methyl-Succinate  (cytosol)
   Evidence: PMID 8799296, 2094705 Closed in the default model.

448. Dehydrogenation of Heptadecanoyl Coa, EC 1.3.8.8
   FAD + heptadecanoyl-CoA => FADH2 + Trans-Delta-2-Heptadecanoyl Coenzyme A  (mitochondria)
   Genes: ACADL

449. Hydrolysis of Heptadecenoyl Coa, EC 3.1.2.2
   H2O + Trans-Delta-2-Heptadecanoyl Coenzyme A => CoA + H+ + Trans-Delta-2-Heptadecanoic Acid  (mitochondria)
   Genes: ACOT7 or ACOT8 or ACOT13 or ACOT2
   Evidence: PMID 11755680

450. Hydrolysis of Trans, Cis, Cis-2, 11, 14-Eicosatrienoyl Coenzyme A to Trans, Cis, Cis-2, 11, 14-Eicosatrienoic Acid, EC 3.1.2.2
   H2O + trans,cis,cis-2,11,14-eicosatrienoyl-CoA => CoA + H+ + Trans,Cis,Cis-2,11,14-Eicosatrienoic Acid  (cytosol)
   Genes: ACOT7 or ACOT13 or ACOT11 or ACOT1
   Evidence: PMID 11755680 Closed in the default model.

451. Electron Transfer Flavoprotein
   FADH2 + Electron Transfer Flavoprotein Oxidized => FAD + Electron Transfer Flavoprotein Reduced  (mitochondria)
   Genes: ETFB and ETFA
   Evidence: PMID 3170610, 7601336

452. Electron Transfer Flavoprotein-Ubiquinone Oxidoreductase, EC 1.5.5.1
   ubiquinone + Electron Transfer Flavoprotein Reduced => ubiquinol + Electron Transfer Flavoprotein Oxidized  (mitochondria)
   Genes: ETFDH
   Evidence: PMID 10444348, 12049629

453. Peroxisomal Acyl Coenzyme A Thioesterase
   H2O + phytanoyl-CoA => CoA + H+ + Phytanate  (peroxisome)
   Genes: ACOT2
   Evidence: PMID 10944470

454. Fatty Acid Activation (C16Br), Peroxisomal
   ATP + CoA + Phytanate => AMP + phytanoyl-CoA + PPi  (peroxisome)
   Genes: SLC27A2
   Evidence: PMID 11591435

Boundary reactions, extracellular, both ways: Cis,Cis-11,14-Eicosadienoic Acid.